Galactose metabolism in Sphingobium sp. SYK-6
Subsystem of Path2Models BMID000000140477, a genome-scale metabolic model of Sphingobium sp. SYK-6. It holds 12 reactions and 10 genes.
The model assigns no subsystems; reactions are grouped by the KEGG pathway of their KEGG reaction, so a group may be only a fragment of its pathway. Arrows are two-way because the pipeline did not curate directions.

1. alpha-D-Glucose 1-phosphate 1,6-phosphomutase (MNXR34277_i), EC 5.4.2.10, 5.4.2.2, 5.4.2.5, 5.4.2.6, 5.4.2.8
   alpha-D-glucose 6-phosphate(2-) <=> alpha-D-glucose 1-phosphate(2-)  (intracellular)
   Genes: SLG_08620 or MetaCyc_GI2Q_869_MONOMER or MetaCyc_GI2Q_3833_MONOMER

2. UTP:alpha-D-glucose-1-phosphate uridylyltransferase (MNXR37123_i), EC 2.7.7.9
   H(+) + diphosphate(3-) + UDP-D-glucose(2-) <=> H(+) + UTP (3-) + alpha-D-glucose 1-phosphate(2-)  (intracellular)
   Genes: SLG_34230 or MetaCyc_GI2Q_3471_MONOMER

3. UDP-glucose:alpha-D-galactose-1-phosphate uridylyltransferase (MNXR56013_i), EC 2.7.7.12
   alpha-D-galactose 1-phosphate(2-) + UDP-D-glucose(2-) <=> alpha-D-glucose 1-phosphate(2-) + UDP-alpha-D-galactose  (intracellular)

4. UDP-glucose 4-epimerase (MNXR55998_i), EC 5.1.3.2
   UDP-D-glucose(2-) <=> UDP-alpha-D-galactose  (intracellular)
   Genes: SLG_03510 or MetaCyc_GI2Q_353_MONOMER

5. UDP-D-galactopyranose furanomutase (MNXR55999_i), EC 5.4.99.9
   UDP-alpha-D-galactose <=> UDP-alpha-D-galactofuranose  (intracellular)

6. UTP:D-Tagatose 6-phosphate 1-phosphotransferase (MNXR59464_i), EC 2.7.1.11
   2 H(+) + D-tagatose 1,6-bisphosphate + UDP <=> UTP (3-) + D-tagatofuranose 6-phosphate(2-)  (intracellular)
   Genes: SLG_20410

7. ATP:D-tagatose-6-phosphate 1-phosphotransferase (MNXR4173_i), EC 2.7.1.11, 2.7.1.144, 2.7.1.145, 2.7.1.56
   H(+) + D-tagatose 1,6-bisphosphate + ADP <=> ATP + D-tagatofuranose 6-phosphate(2-)  (intracellular)
   Genes: SLG_20410

8. CTP:D-Tagatose 6-phosphate 1-phosphotransferase (MNXR59463_i), EC 2.7.1.11
   2 H(+) + D-tagatose 1,6-bisphosphate + CDP <=> CTP(3-) + D-tagatofuranose 6-phosphate(2-)  (intracellular)
   Genes: SLG_20410

9. ITP:D-Tagatose 6-phosphate 1-phosphotransferase (MNXR59465_i), EC 2.7.1.11
   2 H(+) + D-tagatose 1,6-bisphosphate + IDP <=> ITP(3-) + D-tagatofuranose 6-phosphate(2-)  (intracellular)
   Genes: SLG_20410

10. ATP:alpha-D-glucose 6-phosphotransferase (MNXR14890_i), EC 2.7.1.1, 2.7.1.2
   H(+) + alpha-D-glucose 6-phosphate(2-) + ADP <=> ATP + alpha-D-glucose  (intracellular)
   Genes: SLG_32100

11. alpha-D-Glucose 6-phosphate phosphohydrolase (MNXR14892_i), EC 3.1.3.9
   H2O + alpha-D-glucose 6-phosphate(2-) <=> phosphate + alpha-D-glucose  (intracellular)
   Genes: SLG_32100

12. sucrose glucohydrolase (MNXR55928_i), EC 3.2.1.10, 3.2.1.20, 3.2.1.26, 3.2.1.48
   sucrose + H2O <=> beta-D-fructofuranose + D-glucopyranose  (intracellular)
   Genes: SLG_07190